A KEGG organism pathway
Organism: Dolichospermum sp. UKL201 (Prokaryotes > Bacteria > Cyanobacteriota > Dolichospermum)
Genes are placed on KEGG's reference pathway by orthology. The organism may not use every step.
Only part of this genome's gene assignments is listed here.

## Reactions
2,5-Dichloro-carboxymethylenebut-2-en-4-olide => 2,5-Dichloro-4-oxohex-2-enedioate. 2,5-Dichloro-carboxymethylenebut-2-en-4-olide + H2O <=> 2,5-Dichloro-4-oxohex-2-enedioate (R06835, EC 3.1.1.45). Catalysed by carboxymethylenebutenolidase: HEP80_13130, HEP80_24110.
cis-2-Chloro-4-carboxymethylenebut-2-en-1,4-olide => 2-Chloromaleylacetate. cis-2-Chloro-4-carboxymethylenebut-2-en-1,4-olide + H2O <=> 2-Chloromaleylacetate (R05511, EC 3.1.1.45). Catalysed by carboxymethylenebutenolidase: HEP80_13130, HEP80_24110.
trans-4-Carboxymethylenebut-2-en-4-olide => 2-Maleylacetate. trans-4-Carboxymethylenebut-2-en-4-olide + H2O <=> 2-Maleylacetate (R06838, EC 3.1.1.45). Catalysed by carboxymethylenebutenolidase: HEP80_13130, HEP80_24110.
cis-4-Carboxymethylenebut-2-en-4-olide => 2-Maleylacetate. cis-4-Carboxymethylenebut-2-en-4-olide + H2O <=> 2-Maleylacetate (R03893, EC 3.1.1.45). Catalysed by carboxymethylenebutenolidase: HEP80_13130, HEP80_24110.
Protoanemonin => cis-Acetylacrylate. Protoanemonin + H2O <=> cis-Acetylacrylate (R05510, EC 3.1.1.45). Catalysed by carboxymethylenebutenolidase: HEP80_13130, HEP80_24110.
2,3,5-Trichlorodienelactone => 2,3,5-Trichloromaleylacetate. 2,3,5-Trichlorodienelactone + H2O <=> 2,3,5-Trichloromaleylacetate (R09136, EC 3.1.1.45). Catalysed by carboxymethylenebutenolidase: HEP80_13130, HEP80_24110.

The pathway described above: Chlorocyclohexane and chlorobenzene degradation - Dolichospermum sp. UKL201
KEGG pathway doz00361
Class: Metabolism > Xenobiotics biodegradation and metabolism
